# Homologous recombination - Actinobacillus pleuropneumoniae JL03 (serotype 3)
KEGG pathway apj03440
Organism: Actinobacillus pleuropneumoniae JL03 (serotype 3) (Prokaryotes > Bacteria > other Gammaproteobacteria > Actinobacillus)
Derived from the reference map by orthology, which does not show that the pathway is active here.
Class: Genetic Information Processing > Replication and repair

Homologous recombination (HR) is essential for the accurate repair of DNA double-strand breaks (DSBs), potentially lethal lesions. HR takes place in the late S-G2 phase of the cell cycle and involves the generation of a single-stranded region of DNA, followed by strand invasion, formation of a Holliday junction, DNA synthesis using the intact strand as a template, branch migration and resolution. It is investigated that RecA/Rad51 family proteins play a central role. The breast cancer susceptibility protein Brca2 and the RecQ helicase BLM (Bloom syndrome mutated) are tumor suppressors that maintain genome integrity, at least in part, through HR.

[Genes]
- recJ (APJL_0486): single-stranded-DNA-specific exonuclease [K07462; EC 3.1.-.-]
- ssb (APJL_0787): single stranded DNA binding protein [K03111]
- recF (APJL_0003): DNA replication and repair protein [K03629]
- recO (APJL_0538): DNA repair protein [K03584]
- recR (APJL_0074): recombination DNA repair protein [K06187]
- recA (APJL_1163): RecA protein [K03553]
- polA (APJL_0500): DNA polymerase I [K02335; EC 2.7.7.7]
- ruvB (APJL_0295): Holliday junction DNA helicase [K03551; EC 5.6.2.4]
- ruvC (APJL_1173): crossover junction endodeoxyribonuclease [K01159; EC 3.1.21.10]
- recG (APJL_1863): ATP-dependent DNA helicase [K03655; EC 5.6.2.4]
- recB (APJL_0388): exodeoxyribonuclease V, beta subunit [K03582; EC 3.1.11.5]
- recC (APJL_1927): exodeoxyribonuclease V, gamma subunit [K03583; EC 3.1.11.5]
- recD (APJL_0261): exodeoxyribonuclease V, alpha subunit [K03581; EC 3.1.11.5]
- dnaE (APJL_1120): DNA polymerase III alpha subunit [K02337; EC 2.7.7.7]
- dnaN (APJL_0002): DNA polymerase III beta chain [K02338; EC 2.7.7.7]
- dnaX (APJL_0273): DNA polymerase III subunits gamma and tau [K02343; EC 2.7.7.7]
- holA (APJL_0886): DNA polymerase III delta subunit [K02340; EC 2.7.7.7]
- holB (APJL_1852): DNA polymerase III delta' subunit [K02341; EC 2.7.7.7]
- dnaQ (APJL_1294): DNA polymerase III epsilon chain [K02342; EC 2.7.7.7]
- holC (APJL_1531): DNA polymerase III chi subunit [K02339; EC 2.7.7.7]
- holD (APJL_2056): DNA polymerase III psi subunit protein [K02344; EC 2.7.7.7]
- priA (APJL_1050): primosomal protein N' [K04066; EC 5.6.2.4]
- priB (APJL_1191): primosomal replication protein [K02686]
